. (ModelSEED/MicrobiomeNotebooks): archaetidylserine and archaetidylethanolamine biosynthesis
Organism: an organism or community that the file does not name
4 reactions.
The model file names no subsystems; reactions are grouped by the subsystem or pathway that their identifiers have in BiGG, VMH, KEGG or MetaCyc, so a group may be only a fragment of its pathway.

- (2S)-2,3-bis{[(3R,7R,11R)-3,7,11,15-tetramethylhexadecyl]oxy}propyl phosphate + CTP -> 5'-O-[({[(2S)-2,3-bis{[(3R,7R,11R)-3,7,11,15-tetramethylhexadecyl]oxy}propoxy]phosphinato}oxy)phosphinato]cytidine + PPi in the cytosol. rxn44084_c0 (EC 2.7.7.67), no gene assigned.
- L-Serine + 5'-O-[({[(2S)-2,3-bis{[(3R,7R,11R)-3,7,11,15-tetramethylhexadecyl]oxy}propoxy]phosphinato}oxy)phosphinato]cytidine -> CMP + H+ + (2S,8S,13R,17R,21R)-2-azaniumyl-13,17,21,25-tetramethyl-5-oxido-8-{[(3R,7R,11R)-3,7,11,15-tetramethylhexadecyl]oxy}-4,6,10-trioxa-5-phosphahexacosan-1-oate 5-oxide in the cytosol. rxn41413_c0 (EC 2.7.8.38), no gene assigned.
- H+ + (2S,8S,13R,17R,21R)-2-azaniumyl-13,17,21,25-tetramethyl-5-oxido-8-{[(3R,7R,11R)-3,7,11,15-tetramethylhexadecyl]oxy}-4,6,10-trioxa-5-phosphahexacosan-1-oate 5-oxide -> CO2 + 2,3-O-phytanyl-sn-glycero-1-phosphoethanolamine in the cytosol. rxn45998_c0, no gene assigned.
- H+ + (2S,8S,12E,16E,20E)-2-azaniumyl-13,17,21,25-tetramethyl-5-oxido-8-{[(2E,6E,10E)-3,7,11,15-tetramethylhexadeca-2,6,10,14-tetraen-1-yl]oxy}-4,6,10-trioxa-5-phosphahexacosa-12,16,20,24-tetraen-1-oate 5-oxide -> CO2 + 2,3-bis-O-geranylgeranyl-sn-glycero-1-phosphoethanolamine in the cytosol. archaetidylserine decarboxylase, no gene assigned.